# Thiamine metabolism - Mycoplasmopsis agalactiae 5632
KEGG pathway mal00730
Organism: Mycoplasmopsis agalactiae 5632 (Prokaryotes > Bacteria > Mycoplasmatota > Mycoplasmopsis)
Derived from the reference map by orthology, which does not show that the pathway is active here.
Class: Metabolism > Metabolism of cofactors and vitamins

[Reactions]
* Adenylyl-[sulfur-carrier protein] => Thiocarboxy-[sulfur-carrier protein]. [Enzyme]-S-sulfanylcysteine + Adenylyl-[sulfur-carrier protein] + Reduced acceptor <=> AMP + Thiocarboxy-[sulfur-carrier protein] + [Enzyme]-cysteine + Acceptor (R07461, EC 2.8.1.4). Catalysed by tRNA uracil 4-sulfurtransferase: thiI (MAGa1370).
* Thiamin monophosphate => Thiamine. Thiamin monophosphate + H2O <=> Thiamine + Orthophosphate (R02135, EC 3.1.3.100). Catalysed by ribosome biogenesis GTPase / thiamine phosphate phosphatase: engC (MAGa2130).
* Thiamin diphosphate => Thiamin monophosphate. Thiamin diphosphate + H2O <=> Thiamin monophosphate + Orthophosphate (R00615, EC 3.6.1.-). Catalysed by ribosome biogenesis GTPase / thiamine phosphate phosphatase: engC.
* Thiamin diphosphate => Thiamin triphosphate. Thiamin diphosphate + ADP <=> Thiamin triphosphate + AMP (R11319, EC 2.7.4.3). Catalysed by adenylate kinase: adk (MAGa5740).
